Organism: Saccharomyces cerevisiae
Category: Metabolite Pathway / Metabolic

Description:
The biosynthesis of cardiolipin (CL) begins in the endoplasmic reticulum. Glycerone phosphate interacts with an NADPH resulting in the release of NADP and glycerol 3-phosphate. Glycerol 3-phosphate reacts with glycerol-3-phosphate O-acyltransferase resulting in the release of 1-acyl-sn-glycerol 3-phosphate (lysophosphatidic acid or LysoPA). The resulting compound reacts with an acyl-CoA via lysophosphatidate acyltransferase, resulting in the release of a phosphatidic acid (PA or 1,2-diacyl-sn-glycerol 3-phosphate). Phosphatidic acid is transported to the mitochondrial outer membrane. Once in, it gets transported into the mitochondrial inner membrane. The phosphatidic acid reacts with cytidine triphosphate through a phosphatidate cytidyltransferase resulting in the release of a CDP-diacylglycerol (CDP-DG). The resulting compound reacts with a glycerol 3-phosphate through a CDP-diacylglycerol-glycerol-3-phosphate 3-phosphatidyltransferase resulting in the release of cytidine monophosphate and phosphatidylglycerophosphate (PGP). PGP reacts with phosphatidylglycerophosphatase GEP4 resulting in the release of phosphatidylglycerol (PG). PG reacts with a CDP-DG through a cardiolipin synthase resulting in the release of CL and cytidine monophosphate. Cardiolipin remodelling begins with the removal of an acyl chain to form 1-monolysocardiolipin (1-MLCL) via the lipase Cld1p. This is followed by the enzyme Taz1p transferring an acyl chain from a phospholipid (e.g. phosphatidylcholine) to reform cardiolipin.

Steps:
1. Hydrogen Ion + Glycerone phosphate + NADPH => NADP + Glycerol 3-phosphate
2. (2E)-Hexadecenoyl-CoA + Glycerol 3-phosphate => Coenzyme A + 1-palmitoylglycerol 3-phosphate; catalysed by Glycerol-3-phosphate O-acyltransferase (GPT2, SCT1)
3. Palmityl-CoA + 1-palmitoylglycerol 3-phosphate => Coenzyme A + PA(14:1(9Z)/14:1(11Z)); catalysed by oleoyl-CoA: lysophosphatidate acyltransferase (LOA1, ALE1, TGL4, SLC1, TGL5)
4. Transport: PA(14:1(9Z)/14:1(11Z)) [Endoplasmic Reticulum] => PA(14:1(9Z)/14:1(11Z)) [Mitochondrial Outer Membrane]; transporter: ERMES COMPLEX (MMM1, MDM12, MDM10, MDM34)
5. Transport: PA(14:1(9Z)/14:1(11Z)) [Mitochondrial Outer Membrane] => PA(14:1(9Z)/14:1(11Z)) [Inner Membrane]; transporter: Ups1/Mdm35p heterodimer (UPS1, MDM35)
6. Cytidine triphosphate + Hydrogen Ion + PA(14:1(9Z)/14:1(11Z)) => CDP-DG(14:1(9Z)/14:1(11Z)) + Pyrophosphate; catalysed by Phosphatidate cytidylyltransferase (CDS1, TAM41); EC 2.7.7.41
7. CDP-DG(14:1(9Z)/14:1(11Z)) + Glycerol 3-phosphate => Cytidine monophosphate + PGP(16:0/16:0) + Hydrogen Ion; catalysed by CDP-diacylglycerol--glycerol-3-phosphate 3-phosphatidyltransferase (PGS1); EC 2.7.8.5
8. Water + PGP(16:0/16:0) => PG(16:0/16:0) + Phosphate; catalysed by Phosphatidylglycerophosphatase GEP4, mitochondrial (GEP4); EC 3.1.3.27
9. PG(16:0/16:0) + CDP-DG(20:0/20:1(13Z)) => Cytidine monophosphate + Hydrogen Ion + CL(14:1(9Z)/14:1(11Z)/20:0/20:1(13Z)); catalysed by Cardiolipin synthase (CMP-forming) (CRD1); EC 2.7.8.41
10. CL(14:1(9Z)/14:1(11Z)/20:0/20:1(13Z)) => CL(14:1(9Z)/14:1(11Z)/20:0/20:1(13Z)) (the change is not specified)
11. CL(14:1(9Z)/14:1(11Z)/20:0/20:1(13Z)) => 1-MLCL(0:0/16:0/16:0/16:0); catalysed by lipase Cldp1 (CENPK1137D_3078)
12. 1-MLCL(0:0/16:0/16:0/16:0) => 2-MLCL(16:0/16:0/16:0/0:0)
13. 2-MLCL(16:0/16:0/16:0/0:0) => 2-MLCL(16:0/16:0/16:0/0:0) (the change is not specified)
14. 2-MLCL(16:0/16:0/16:0/0:0) => CL(14:1(9Z)/14:1(11Z)/20:0/20:1(13Z)); catalysed by transacylase Taz1p (CENPK1137D_1833)

Proteins:
Glycerol-3-phosphate O-acyltransferase 2 (GPT2, P36148); Glycerol-3-phosphate O-acyltransferase 1 (SCT1, P32784); acyl-CoA:lyso-phospholipid acyltransferase (ALE1, Q08548); Probable 1-acyl-sn-glycerol-3-phosphate acyltransferase (SLC1, P33333); Lipase 4 (TGL4, P36165); Lysophosphatidic acid:oleoyl-CoA acyltransferase 1 (LOA1, Q06508); Lipase 5 (TGL5, Q12043); CDP-diacylglycerol--glycerol-3-phosphate 3-phosphatidyltransferase (PGS1, P25578); Phosphatidate cytidylyltransferase, mitochondrial (TAM41, P53230); Phosphatidylglycerophosphatase GEP4, mitochondrial (GEP4, P38812); Protein UPS1, mitochondrial (UPS1, Q05776); Mitochondrial distribution and morphology protein 34 (MDM34, P53083); Phosphatidate cytidylyltransferase (CDS1, P38221); Mitochondrial distribution and morphology protein 35 (MDM35, O60200); Maintenance of mitochondrial morphology protein 1 (MMM1, P41800); Mitochondrial distribution and morphology protein 10 (MDM10, P18409); Mitochondrial distribution and morphology protein 12 (MDM12, Q92328); Cardiolipin synthase (CMP-forming) (CRD1, Q07560); lipase Cldp1 (CENPK1137D_3078, N1P9W4); transacylase Taz1p (CENPK1137D_1833, N1NWI7)

Metabolites:
(2E)-Hexadecenoyl-CoA; 1-MLCL(0:0/16:0/16:0/16:0); 1-palmitoylglycerol 3-phosphate; 2-MLCL(16:0/16:0/16:0/0:0); CDP-DG(14:1(9Z)/14:1(11Z)); CDP-DG(20:0/20:1(13Z)); CL(14:1(9Z)/14:1(11Z)/20:0/20:1(13Z)); Coenzyme A; Cytidine monophosphate; Cytidine triphosphate; Glycerol 3-phosphate; Glycerone phosphate; Hydrogen Ion; NADP; NADPH; PA(14:1(9Z)/14:1(11Z)); PG(16:0/16:0); PGP(16:0/16:0); Palmityl-CoA; Phosphate; Pyrophosphate; Water

References:
PMID 8196651, PMID 7961476, PMID 15210723, PMID 7476212, PMID 8789261, PMID 9169874, PMID 11544256, PMID 8196765, PMID 24374639, PMID 7608137, PMID 1332308, PMID 8972579, PMID 8203164

Pathway: Cardiolipin Biosynthesis CL(14:1(9Z)/14:1(11Z)/20:0/20:1(13Z)) (SMP0009645, PW010503)